One subsystem of AGORA2 Staphylococcus epidermidis 528m, a genome-scale metabolic model of Staphylococcus epidermidis 528m, version 2.01: 8 reactions and 10 genes.

reaction | equation | compartment | EC | gene rule | PMID
4-hydroxy-tetrahydrodipicolinate synthase | L-Aspartate 4-semialdehyde + Pyruvate <=> 4-hydroxy-tetrahydrodipicolinate + Water + proton | cytosol | - | 1294272.3.1480.peg | -
4-hydroxy-tetrahydrodipicolinate reductase | 4-hydroxy-tetrahydrodipicolinate + proton + Nicotinamide adenine dinucleotide - reduced <=> Water + Nicotinamide adenine dinucleotide + 2,3,4,5-Tetrahydrodipicolinate | cytosol | - | 1294272.3.1479.peg | -
L,L-diaminopimelate aminotransferase (irreversible) | L-glutamate + Water + proton + 2,3,4,5-Tetrahydrodipicolinate => LL-2,6-Diaminoheptanedioate + 2-Oxoglutarate | cytosol | - | 1294272.3.1478.peg | -
diaminopimelate epimerase | LL-2,6-Diaminoheptanedioate <=> meso-2,6-Diaminoheptanedioate | cytosol | 5.1.1.7 | H701_RS06980 | -
diaminopimelate decarboxylase | meso-2,6-Diaminoheptanedioate + proton => Carbon dioxide + L-lysine | cytosol | 4.1.1.20 | 1294272.3.1152_21.peg or 1294272.3.61.peg | -
lysine decarboxylase | proton + L-lysine => 1,5-Diaminopentane + Carbon dioxide | cytosol | 4.1.1.18 | H701_RS07835 | -
Acetyl-L,L-diaminopimelate aminotransferase | 2-Oxoglutarate + N6-Acetyl-LL-2,6-diaminoheptanedioate <=> N Acetyl L 2 amino 6 oxopimelate + L-glutamate | cytosol | 2.6.1.- | 1294272.3.1270.peg or 1294272.3.1477.peg | -
N-acetyl-L,L-diaminopimelate deacetylase irreversible | Water + N6-Acetyl-LL-2,6-diaminoheptanedioate => LL-2,6-Diaminoheptanedioate + Acetate | cytosol | - | 1294272.3.1476_18.peg | -

Subsystem: Lysine metabolism